A KEGG organism pathway
Organism: Enterobacter sp. JJBC (Prokaryotes > Bacteria > Enterobacteria > Enterobacter)
Derived from the reference map by orthology, which does not show that the pathway is active here.
Only part of this genome's gene assignments is listed here.

## Reaction sequence 1
(1) Nitrate <=> Nitrite. Nitrite + Acceptor + H2O <=> Nitrate + Reduced acceptor (R00798, EC 1.7.99.-). Catalysed by nitrate reductase / nitrite oxidoreductase, beta subunit: narH (RY075_11960), narH (RY075_13325); nitrate reductase gamma subunit: narI (RY075_11970), narI (RY075_13315).
(2) Nitrite => Ammonia. Ammonia + 3 NAD+ + 2 H2O <=> Nitrite + 3 NADH + 3 H+ (R00787, EC 1.7.1.4). Catalysed by nitrite reductase [NAD(P)H]: nirB (RY075_13360). Alternatively: Ammonia + 3 NADP+ + 2 H2O <=> Nitrite + 3 NADPH + 3 H+ (R00789, EC 1.7.1.4). Catalysed by nitrite reductase [NAD(P)H]: nirB.

## Further reactions
Nitrate => Nitrite. Nitrate + Hydroquinone <=> Nitrite + Quinone + H2O (R09497, EC 1.7.5.1). Catalysed by nitrate reductase / nitrite oxidoreductase, beta subunit: narH; nitrate reductase gamma subunit: narI.
Ammonia => L-Glutamine. ATP + L-Glutamate + Ammonia <=> ADP + Orthophosphate + L-Glutamine (R00253, EC 6.3.1.2). Catalysed by glutamine synthetase: glnA (RY075_22950).
L-Glutamate <=> Ammonia. L-Glutamate + NADP+ + H2O <=> 2-Oxoglutarate + Ammonia + NADPH + H+ (R00248, EC 1.4.1.13, 1.4.1.4). Catalysed by glutamate dehydrogenase (NADP+): gdhA (RY075_09305); glutamate synthase (NADPH) large chain: gltB (RY075_20695); glutamate synthase (NADPH) small chain: gltD (RY075_20700).
L-Glutamine => L-Glutamate. 2 L-Glutamate + NADP+ <=> L-Glutamine + 2-Oxoglutarate + NADPH + H+ (R00114, EC 1.4.1.13). Catalysed by glutamate synthase (NADPH) large chain: gltB; glutamate synthase (NADPH) small chain: gltD.
Hydroxylamine => Ammonia. Ammonia + NAD+ + H2O <=> Hydroxylamine + NADH + H+ (R00143, EC 1.7.99.1). Catalysed by hydroxylamine reductase: hcp (RY075_07765).

## Other genes on the map
RY075_11950: NarK family nitrate/nitrite MFS transporter [K02575]
ntrB (RY075_13370): nitrate/nitrite transport system permease protein [K15577]

This pathway is Nitrogen metabolism - Enterobacter sp. JJBC.
KEGG pathway entj00910
Class: Metabolism > Energy metabolism

The biological process of the nitrogen cycle is a complex interplay among different microorganisms catalyzing different reactions, where nitrogen is found in various oxidation states ranging from +5 in nitrate to -3 in ammonia. The core nitrogen cycle involves four reduction pathways and two oxidation pathways. Nitrogen fixation is the process of reducing atmospheric molecular nitrogen to ammonia, a biologically useful reduced form incorporated into amino acids and other vital compounds. The ability of fixing atmospheric nitrogen by the nitrogenase enzyme complex is present in restricted prokaryotes (diazotrophs). The other reduction pathways are assimilatory nitrate reduction and dissimilatory nitrate reduction both for conversion to ammonia, and denitrification. Denitrification is a respiration in which nitrate or nitrite is reduced as a terminal electron acceptor under low oxygen or anoxic conditions, producing gaseous nitrogen compounds (N2, NO and N2O) to the atmosphere. The two oxidation pathways are nitrification and anaerobic ammonium oxidation (anammox). Nitrification is the oxidation of ammonia (NH3) with oxygen into nitrite followed by the oxidation of nitrite into nitrate. The first step is performed by ammonia-oxidizing microorganisms (e.g., Nitrosomonas and Nitrosococcus) and the second step by nitrite-oxidizing microorganisms (e.g., Nitrobacter). Anammox is a biochemical process of oxidizing ammonium (NH4+) into dinitrogen gas (N2) using nitrite as an electron acceptor. It occurs in the anammoxosome, a membrane bound compartment inside the cytoplasm, of anammox bacteria (e.g., Planctomycetes).

## Modules complete in this genome
Assimilatory nitrate reduction, nitrate => ammonia (M00531)
Dissimilatory nitrate reduction, nitrate => ammonia (M00530)
